Toluene degradation in Burkholderia pseudomallei (strain 1710b)
Subsystem of Path2Models BMID000000141029, a genome-scale metabolic model of Burkholderia pseudomallei (strain 1710b). It holds 18 reactions and 26 genes.
The model assigns no subsystems; reactions are grouped by the KEGG pathway of their KEGG reaction, so a group may be only a fragment of its pathway. Arrows are two-way because the pipeline did not curate directions.

reaction | equation | compartment | EC | gene rule | PMID
MNXR59822_i: 4-Methylmuconolactone lyase (decyclizing) | H(+) + 3-methyl-cis,cis-muconate <=> 4-carboxylatomethyl-4-methylbut-2-en-1,4-olide(1-) | intracellular | 5.5.1.1, 5.5.1.7 | BURPS1710b_A0986 | -
MNXR59821_i: 4-Methylcatechol:oxygen 1,2-oxidoreductase(decyclizing) | 2 H(+) + 3-methyl-cis,cis-muconate <=> dioxygen + 4-methylcatechol | intracellular | 1.13.11.1 | BURPS1710b_A0987 | -
MNXR17450_i: R07665 | H2O + 3-hydroxybenzyl alcohol + NAD(+) <=> H(+) + NADH(2-) + 3-phenylphenol + dioxygen | intracellular | 1.14.13.- | BURPS1710b_1057 or BURPS1710b_2215 or BURPS1710b_A0738 or BURPS1710b_A1398 or BURPS1710b_A1817 or BURPS1710b_A2448 | -
MNXR15357_i: Toluene,NADPH:oxogen oxidoreductase (3-hydroxylating) | H2O + 3-phenylphenol + NADP(+) <=> H(+) + dioxygen + NADPH + toluene | intracellular | 1.14.13.- | BURPS1710b_3253 | -
MNXR7592_i: toluene,NADH:oxygen oxidoreductase (1,2-hydroxylating) | H(+) + NADH(2-) + dioxygen + toluene <=> toluene-cis-1,2-dihydrodiol + NAD(+) | intracellular | 1.14.12.11 | BURPS1710b_A0980 or BURPS1710b_A0981 or BURPS1710b_A2492 or BURPS1710b_A2504 | -
MNXR17452_i: 3-hydroxybenzaldehyde:NAD+ oxidoreductase | H2O + 3-hydroxybenzaldehyde + NAD(+) <=> H(+) + H(+) + NADH(2-) + 3-hydroxybenzoate | intracellular | 1.2.1.28, 1.2.1.64 | BURPS1710b_1049 or BURPS1710b_A2362 | -
MNXR17451_i: 3-hydroxybenzaldehyde:NADP+ oxidoreductase | H2O + 3-hydroxybenzaldehyde + NADP(+) <=> 2 H(+) + NADPH + 3-hydroxybenzoate | intracellular | 1.2.1.7 | BURPS1710b_1049 or BURPS1710b_A2362 | -
MNXR988_i: Benzaldehyde:NAD+ oxidoreductase | H2O + benzaldehyde + NAD(+) <=> 2 H(+) + NADH(2-) + benzoate | intracellular | 1.17.1.4, 1.2.1.21, 1.2.1.24, 1.2.1.28, 1.2.1.29, 1.2.1.3, 1.2.1.36, 1.2.1.39, 1.2.1.5, 1.2.1.64, 1.5.1.12 | BURPS1710b_1049 or BURPS1710b_A2362 or MetaCyc_GBYB_6160_MONOMER or MetaCyc_GBYB_1050_MONOMER | -
MNXR6971_i: benzaldehyde:NADP+ oxidoreductase | H2O + benzaldehyde + NADP(+) <=> 2 H(+) + benzoate + NADPH | intracellular | 1.2.1.28, 1.2.1.5, 1.2.1.7 | BURPS1710b_1049 or BURPS1710b_A2362 | -
MNXR5337_i: 4-hydroxybenzaldehyde:NAD+ oxidoreductase | H2O + 4-hydroxybenzaldehyde + NAD(+) <=> 2 H(+) + NADH(2-) + 4-hydroxybenzoate | intracellular | 1.17.1.4, 1.2.1.28, 1.2.1.64, 1.2.1.67 | BURPS1710b_1049 or BURPS1710b_A2362 | -
MNXR10055_i: 4-Hydroxybenzaldehyde:NADP+ oxidoreductase | H2O + NADP(+) + 4-hydroxybenzaldehyde <=> 2 H(+) + 4-hydroxybenzoate + NADPH | intracellular | 1.2.1.-, 1.2.1.64, 1.2.1.7 | BURPS1710b_1049 or BURPS1710b_A2362 | -
MNXR17448_i: R07663 | dioxygen + toluene-4-sulfonate <=> sulfate + 4-methylphenol | intracellular | 1.14.13.- | BURPS1710b_1057 or BURPS1710b_2215 or BURPS1710b_A0738 or BURPS1710b_A1398 or BURPS1710b_A1817 or BURPS1710b_A2448 | -
MNXR58015_i: dienelactone hydrolase | H2O + 3-Chloro-2-methyldienelactone <=> H(+) + 3-chloro-2-methyl-maleylacetate | intracellular | 3.1.1.45 | BURPS1710b_0053 or BURPS1710b_A0848 | -
MNXR10797_i: dienelactone hydrolase | H2O + 2-chloro-5-methyl-dienelactone <=> H(+) + 2-chloro-5-methyl-maleylacetate | intracellular | 3.1.1.-, 3.1.1.45 | BURPS1710b_0053 or BURPS1710b_A0848 | -
MNXR61069_i: muconate cycloisomerase | H(+) + 3-methyl-cis,cis-muconate <=> 4-carboxylatomethyl-3-methylbut-2-en-1,4-olide(1-) | intracellular | 5.5.1.1 | BURPS1710b_A0986 | -
MNXR18705_i: 3-methyl-5-oxo-2,5-dihydrofuran-2-acetate delta3-delat2-isomerase | 4-carboxylatomethyl-3-methylbut-2-en-1,4-olide(1-) <=> 4-methyl-3-oxoadipate-enol-lactone | intracellular | 5.3.3.-, 5.3.3.4, 5.5.1.- | MetaCyc_GBYB_4787_MONOMER | -
MNXR18706_i: R09226 | H2O + 4-methyl-3-oxoadipate-enol-lactone <=> H(+) + 4-methyl-3-oxoadipate | intracellular | 3.1.1.-, 3.1.1.24 | MetaCyc_GBYB_5354_MONOMER or MetaCyc_GBYB_6295_MONOMER or MetaCyc_GBYB_2216_MONOMER | -
MNXR16220_i: R05599 | H2O + (E)-2-benzylidenesuccinyl-CoA(5-) <=> 2-carboxymethyl-3-hydroxyphenylpropionyl-CoA | intracellular | 4.2.1.- | MetaCyc_GBYB_5981_MONOMER or MetaCyc_GBYB_6081_MONOMER or MetaCyc_GBYB_634_MONOMER | -

Genes: BURPS1710b_1057, BURPS1710b_2215, BURPS1710b_A0738, BURPS1710b_A1398, BURPS1710b_A1817, BURPS1710b_A2448, BURPS1710b_1049, BURPS1710b_A2362, BURPS1710b_A0980, BURPS1710b_A0981, BURPS1710b_A2492, BURPS1710b_A2504, MetaCyc_GBYB_6160_MONOMER, MetaCyc_GBYB_1050_MONOMER, BURPS1710b_A0986, BURPS1710b_A0987, BURPS1710b_0053, BURPS1710b_A0848, BURPS1710b_3253, MetaCyc_GBYB_5354_MONOMER, MetaCyc_GBYB_6295_MONOMER, MetaCyc_GBYB_2216_MONOMER, MetaCyc_GBYB_5981_MONOMER, MetaCyc_GBYB_6081_MONOMER, MetaCyc_GBYB_634_MONOMER, MetaCyc_GBYB_4787_MONOMER